# Metabolic pathways - Thermoactinomyces vulgaris (part 1 of 6)
KEGG pathway tvu01100
Organism: Thermoactinomyces vulgaris (Prokaryotes > Bacteria > Bacilli > Thermoactinomyces)
The steps and any description are KEGG's general ones. This genome's genes are matched to them by orthology.
Class: Pathway map

Fatty acid biosynthesis, elongation (module M00083, complete in this genome)
1. Acetyl-[acyl-carrier protein] + Malonyl-[acyl-carrier protein] <=> Acetoacetyl-[acp]. Acetyl-[acyl-carrier protein] + Malonyl-[acyl-carrier protein] <=> Acetoacetyl-[acp] + CO2 + Acyl-carrier protein (R04355, EC 2.3.1.179). Catalysed by 3-oxoacyl-[acyl-carrier-protein] synthase II: fabF (AB849_009895).
2. Acetoacetyl-[acp] <=> (3R)-3-Hydroxybutanoyl-[acyl-carrier protein]. (3R)-3-Hydroxybutanoyl-[acyl-carrier protein] + NADP+ <=> Acetoacetyl-[acp] + NADPH + H+ (R04533, EC 1.1.1.100). Catalysed by 3-oxoacyl-[acyl-carrier protein] reductase: AB849_000370, AB849_002260, AB849_006850, fabG (AB849_009885), AB849_010520, AB849_011510, AB849_011560.
3. (3R)-3-Hydroxybutanoyl-[acyl-carrier protein] <=> But-2-enoyl-[acyl-carrier protein]. (3R)-3-Hydroxybutanoyl-[acyl-carrier protein] <=> But-2-enoyl-[acyl-carrier protein] + H2O (R04428, EC 4.2.1.59). Catalysed by 3-hydroxyacyl-[acyl-carrier-protein] dehydratase: fabZ (AB849_005510).
4. But-2-enoyl-[acyl-carrier protein] <=> Butyryl-[acp]. Butyryl-[acp] + NAD+ <=> But-2-enoyl-[acyl-carrier protein] + NADH + H+ (R04429, EC 1.3.1.9). Catalysed by enoyl-[acyl-carrier protein] reductase I: fabI (AB849_011085); enoyl-[acyl-carrier protein] reductase / trans-2-enoyl-CoA reductase (NAD+): AB849_009380. Alternatively: Butyryl-[acp] + NADP+ <=> But-2-enoyl-[acyl-carrier protein] + NADPH + H+ (R04430, EC 1.3.1.10). Catalysed by enoyl-[acyl-carrier protein] reductase I: fabI.
5. Butyryl-[acp] + Malonyl-[acyl-carrier protein] <=> 3-Oxohexanoyl-[acp]. Butyryl-[acp] + Malonyl-[acyl-carrier protein] <=> 3-Oxohexanoyl-[acp] + CO2 + Acyl-carrier protein (R04952, EC 2.3.1.179). Catalysed by 3-oxoacyl-[acyl-carrier-protein] synthase II: fabF.
6. 3-Oxohexanoyl-[acp] <=> (3R)-3-Hydroxyhexanoyl-[acyl-carrier protein]. (3R)-3-Hydroxyhexanoyl-[acyl-carrier protein] + NADP+ <=> 3-Oxohexanoyl-[acp] + NADPH + H+ (R04953, EC 1.1.1.100). Catalysed by 3-oxoacyl-[acyl-carrier protein] reductase: AB849_000370, AB849_002260, AB849_006850, fabG, AB849_010520, AB849_011510, AB849_011560.
7. (3R)-3-Hydroxyhexanoyl-[acyl-carrier protein] <=> trans-Hex-2-enoyl-[acp]. (3R)-3-Hydroxyhexanoyl-[acyl-carrier protein] <=> trans-Hex-2-enoyl-[acp] + H2O (R04954, EC 4.2.1.59). Catalysed by 3-hydroxyacyl-[acyl-carrier-protein] dehydratase: fabZ.
8. trans-Hex-2-enoyl-[acp] <=> Hexanoyl-[acp]. Hexanoyl-[acp] + NAD+ <=> trans-Hex-2-enoyl-[acp] + NADH + H+ (R04955, EC 1.3.1.9). Catalysed by enoyl-[acyl-carrier protein] reductase I: fabI; enoyl-[acyl-carrier protein] reductase / trans-2-enoyl-CoA reductase (NAD+): AB849_009380. Alternatively: Hexanoyl-[acp] + NADP+ <=> trans-Hex-2-enoyl-[acp] + NADPH + H+ (R04956, EC 1.3.1.10). Catalysed by enoyl-[acyl-carrier protein] reductase I: fabI.
9. Hexanoyl-[acp] + Malonyl-[acyl-carrier protein] <=> 3-Oxooctanoyl-[acp]. Hexanoyl-[acp] + Malonyl-[acyl-carrier protein] <=> 3-Oxooctanoyl-[acp] + CO2 + Acyl-carrier protein (R04957, EC 2.3.1.179). Catalysed by 3-oxoacyl-[acyl-carrier-protein] synthase II: fabF.
10. 3-Oxooctanoyl-[acp] <=> (3R)-3-Hydroxyoctanoyl-[acyl-carrier protein]. (3R)-3-Hydroxyoctanoyl-[acyl-carrier protein] + NADP+ <=> 3-Oxooctanoyl-[acp] + NADPH + H+ (R04536, EC 1.1.1.100). Catalysed by 3-oxoacyl-[acyl-carrier protein] reductase: AB849_000370, AB849_002260, AB849_006850, fabG, AB849_010520, AB849_011510, AB849_011560.
11. (3R)-3-Hydroxyoctanoyl-[acyl-carrier protein] <=> trans-Oct-2-enoyl-[acp]. (3R)-3-Hydroxyoctanoyl-[acyl-carrier protein] <=> trans-Oct-2-enoyl-[acp] + H2O (R04537, EC 4.2.1.59). Catalysed by 3-hydroxyacyl-[acyl-carrier-protein] dehydratase: fabZ.
12. trans-Oct-2-enoyl-[acp] <=> Octanoyl-[acp]. Octanoyl-[acp] + NAD+ <=> trans-Oct-2-enoyl-[acp] + NADH + H+ (R04958, EC 1.3.1.9). Catalysed by enoyl-[acyl-carrier protein] reductase I: fabI; enoyl-[acyl-carrier protein] reductase / trans-2-enoyl-CoA reductase (NAD+): AB849_009380. Alternatively: Octanoyl-[acp] + NADP+ <=> trans-Oct-2-enoyl-[acp] + NADPH + H+ (R04959, EC 1.3.1.10). Catalysed by enoyl-[acyl-carrier protein] reductase I: fabI.
13. Octanoyl-[acp] + Malonyl-[acyl-carrier protein] <=> 3-Oxodecanoyl-[acp]. Octanoyl-[acp] + Malonyl-[acyl-carrier protein] <=> 3-Oxodecanoyl-[acp] + CO2 + Acyl-carrier protein (R04960, EC 2.3.1.179). Catalysed by 3-oxoacyl-[acyl-carrier-protein] synthase II: fabF.
14. 3-Oxodecanoyl-[acp] <=> (3R)-3-Hydroxydecanoyl-[acyl-carrier protein]. (3R)-3-Hydroxydecanoyl-[acyl-carrier protein] + NADP+ <=> 3-Oxodecanoyl-[acp] + NADPH (R04534, EC 1.1.1.100). Catalysed by 3-oxoacyl-[acyl-carrier protein] reductase: AB849_000370, AB849_002260, AB849_006850, fabG, AB849_010520, AB849_011510, AB849_011560.
15. (3R)-3-Hydroxydecanoyl-[acyl-carrier protein] <=> trans-Dec-2-enoyl-[acp]. (3R)-3-Hydroxydecanoyl-[acyl-carrier protein] <=> trans-Dec-2-enoyl-[acp] + H2O (R04535, EC 4.2.1.59). Catalysed by 3-hydroxyacyl-[acyl-carrier-protein] dehydratase: fabZ.
16. trans-Dec-2-enoyl-[acp] <=> Decanoyl-[acp]. Decanoyl-[acp] + NAD+ <=> trans-Dec-2-enoyl-[acp] + NADH + H+ (R04961, EC 1.3.1.9). Catalysed by enoyl-[acyl-carrier protein] reductase I: fabI; enoyl-[acyl-carrier protein] reductase / trans-2-enoyl-CoA reductase (NAD+): AB849_009380. Alternatively: Decanoyl-[acp] + NADP+ <=> trans-Dec-2-enoyl-[acp] + NADPH + H+ (R04962, EC 1.3.1.10). Catalysed by enoyl-[acyl-carrier protein] reductase I: fabI.
17. Decanoyl-[acp] + Malonyl-[acyl-carrier protein] <=> 3-Oxododecanoyl-[acp]. Decanoyl-[acp] + Malonyl-[acyl-carrier protein] <=> 3-Oxododecanoyl-[acp] + CO2 + Acyl-carrier protein (R04963, EC 2.3.1.179). Catalysed by 3-oxoacyl-[acyl-carrier-protein] synthase II: fabF.
18. 3-Oxododecanoyl-[acp] <=> (3R)-3-Hydroxydodecanoyl-[acyl-carrier protein]. (3R)-3-Hydroxydodecanoyl-[acyl-carrier protein] + NADP+ <=> 3-Oxododecanoyl-[acp] + NADPH + H+ (R04964, EC 1.1.1.100). Catalysed by 3-oxoacyl-[acyl-carrier protein] reductase: AB849_000370, AB849_002260, AB849_006850, fabG, AB849_010520, AB849_011510, AB849_011560.
19. (3R)-3-Hydroxydodecanoyl-[acyl-carrier protein] <=> trans-Dodec-2-enoyl-[acp]. (3R)-3-Hydroxydodecanoyl-[acyl-carrier protein] <=> trans-Dodec-2-enoyl-[acp] + H2O (R04965, EC 4.2.1.59). Catalysed by 3-hydroxyacyl-[acyl-carrier-protein] dehydratase: fabZ.
20. trans-Dodec-2-enoyl-[acp] <=> Dodecanoyl-[acyl-carrier protein]. Dodecanoyl-[acyl-carrier protein] + NAD+ <=> trans-Dodec-2-enoyl-[acp] + NADH + H+ (R04724, EC 1.3.1.9). Catalysed by enoyl-[acyl-carrier protein] reductase I: fabI; enoyl-[acyl-carrier protein] reductase / trans-2-enoyl-CoA reductase (NAD+): AB849_009380. Alternatively: Dodecanoyl-[acyl-carrier protein] + NADP+ <=> trans-Dodec-2-enoyl-[acp] + NADPH + H+ (R04725, EC 1.3.1.10). Catalysed by enoyl-[acyl-carrier protein] reductase I: fabI.
21. Dodecanoyl-[acyl-carrier protein] + Malonyl-[acyl-carrier protein] <=> 3-Oxotetradecanoyl-[acp]. Dodecanoyl-[acyl-carrier protein] + Malonyl-[acyl-carrier protein] <=> 3-Oxotetradecanoyl-[acp] + CO2 + Acyl-carrier protein (R04726, EC 2.3.1.179). Catalysed by 3-oxoacyl-[acyl-carrier-protein] synthase II: fabF.
22. 3-Oxotetradecanoyl-[acp] <=> (3R)-3-Hydroxytetradecanoyl-[acyl-carrier protein]. (3R)-3-Hydroxytetradecanoyl-[acyl-carrier protein] + NADP+ <=> 3-Oxotetradecanoyl-[acp] + NADPH + H+ (R04566, EC 1.1.1.100). Catalysed by 3-oxoacyl-[acyl-carrier protein] reductase: AB849_000370, AB849_002260, AB849_006850, fabG, AB849_010520, AB849_011510, AB849_011560.
23. (3R)-3-Hydroxytetradecanoyl-[acyl-carrier protein] <=> trans-Tetradec-2-enoyl-[acp]. (3R)-3-Hydroxytetradecanoyl-[acyl-carrier protein] <=> trans-Tetradec-2-enoyl-[acp] + H2O (R04568, EC 4.2.1.59). Catalysed by 3-hydroxyacyl-[acyl-carrier-protein] dehydratase: fabZ.
24. trans-Tetradec-2-enoyl-[acp] <=> Tetradecanoyl-[acp]. Tetradecanoyl-[acp] + NAD+ <=> trans-Tetradec-2-enoyl-[acp] + NADH + H+ (R04966, EC 1.3.1.9). Catalysed by enoyl-[acyl-carrier protein] reductase I: fabI; enoyl-[acyl-carrier protein] reductase / trans-2-enoyl-CoA reductase (NAD+): AB849_009380. Alternatively: Tetradecanoyl-[acp] + NADP+ <=> trans-Tetradec-2-enoyl-[acp] + NADPH + H+ (R04967, EC 1.3.1.10). Catalysed by enoyl-[acyl-carrier protein] reductase I: fabI.
25. Tetradecanoyl-[acp] + Malonyl-[acyl-carrier protein] <=> 3-Oxohexadecanoyl-[acp]. Tetradecanoyl-[acp] + Malonyl-[acyl-carrier protein] <=> 3-Oxohexadecanoyl-[acp] + CO2 + Acyl-carrier protein (R04968, EC 2.3.1.179). Catalysed by 3-oxoacyl-[acyl-carrier-protein] synthase II: fabF.
26. 3-Oxohexadecanoyl-[acp] <=> (3R)-3-Hydroxypalmitoyl-[acyl-carrier protein]. (3R)-3-Hydroxypalmitoyl-[acyl-carrier protein] + NADP+ <=> 3-Oxohexadecanoyl-[acp] + NADPH + H+ (R04543, EC 1.1.1.100). Catalysed by 3-oxoacyl-[acyl-carrier protein] reductase: AB849_000370, AB849_002260, AB849_006850, fabG, AB849_010520, AB849_011510, AB849_011560.
27. (3R)-3-Hydroxypalmitoyl-[acyl-carrier protein] <=> trans-Hexadec-2-enoyl-[acp]. (3R)-3-Hydroxypalmitoyl-[acyl-carrier protein] <=> trans-Hexadec-2-enoyl-[acp] + H2O (R04544, EC 4.2.1.59). Catalysed by 3-hydroxyacyl-[acyl-carrier-protein] dehydratase: fabZ.
28. trans-Hexadec-2-enoyl-[acp] <=> Hexadecanoyl-[acp]. Hexadecanoyl-[acp] + NAD+ <=> trans-Hexadec-2-enoyl-[acp] + NADH + H+ (R04969, EC 1.3.1.9). Catalysed by enoyl-[acyl-carrier protein] reductase I: fabI; enoyl-[acyl-carrier protein] reductase / trans-2-enoyl-CoA reductase (NAD+): AB849_009380. Alternatively: Hexadecanoyl-[acp] + NADP+ <=> trans-Hexadec-2-enoyl-[acp] + NADPH + H+ (R04970, EC 1.3.1.10). Catalysed by enoyl-[acyl-carrier protein] reductase I: fabI.

Citrate cycle (TCA cycle, Krebs cycle) (module M00009, complete in this genome)
1. Acetyl-CoA + Oxaloacetate <=> Citrate. Citrate + CoA <=> Acetyl-CoA + H2O + Oxaloacetate (R00351, EC 2.3.3.1, 2.3.3.5). Catalysed by citrate synthase: citZ (AB849_001195).
2. Citrate <=> Isocitrate. Citrate <=> cis-Aconitate + H2O (R01325, EC 4.2.1.3). Catalysed by aconitate hydratase: acnA (AB849_007065). Then: Isocitrate <=> cis-Aconitate + H2O (R01900, EC 4.2.1.3). Catalysed by aconitate hydratase: acnA. Alternatively: Citrate <=> Isocitrate (R01324, EC 4.2.1.3). Catalysed by aconitate hydratase: acnA.
3. Isocitrate <=> 2-Oxoglutarate. Isocitrate + NADP+ <=> Oxalosuccinate + NADPH + H+ (R01899, EC 1.1.1.42). Catalysed by isocitrate dehydrogenase: AB849_001190. Then: Oxalosuccinate <=> 2-Oxoglutarate + CO2 (R00268, EC 1.1.1.42). Catalysed by isocitrate dehydrogenase: AB849_001190. Alternatively: Isocitrate + NADP+ <=> 2-Oxoglutarate + CO2 + NADPH + H+ (R00267, EC 1.1.1.42). Catalysed by isocitrate dehydrogenase: AB849_001190. Alternatively: Isocitrate + NAD+ <=> 2-Oxoglutarate + CO2 + NADH + H+ (R00709, EC 1.1.1.41). Catalysed by isocitrate dehydrogenase (NAD+): AB849_007650.
4. 2-Oxoglutarate + Enzyme N6-(lipoyl)lysine => [Dihydrolipoyllysine-residue succinyltransferase] S-succinyldihydrolipoyllysine. Reaction R00621 then R03316 or R01700. No gene is listed for this step.
5. [Dihydrolipoyllysine-residue succinyltransferase] S-succinyldihydrolipoyllysine => Succinyl-CoA + Enzyme N6-(dihydrolipoyl)lysine. Reaction R02570. No gene is listed for this step.
6. Enzyme N6-(dihydrolipoyl)lysine <=> Enzyme N6-(lipoyl)lysine. Enzyme N6-(dihydrolipoyl)lysine + NAD+ <=> Enzyme N6-(lipoyl)lysine + NADH + H+ (R07618, EC 1.8.1.4). Catalysed by dihydrolipoyl dehydrogenase: lpdA (AB849_006985), lpdA (AB849_012390).
Alternative to steps 4-5: 2-Oxoglutarate <=> Succinyl-CoA. 2 Reduced ferredoxin + Succinyl-CoA + CO2 + 2 H+ <=> 2 Oxidized ferredoxin + 2-Oxoglutarate + CoA (R01197, EC 1.2.7.11, 1.2.7.3). Catalysed by 2-oxoglutarate/2-oxoacid ferredoxin oxidoreductase subunit alpha: AB849_010625; 2-oxoglutarate/2-oxoacid ferredoxin oxidoreductase subunit beta: AB849_010630.
7. Succinyl-CoA <=> Succinate. ATP + Succinate + CoA <=> ADP + Orthophosphate + Succinyl-CoA (R00405, EC 6.2.1.5). Catalysed by succinyl-CoA synthetase alpha subunit: sucD (AB849_010130); succinyl-CoA synthetase beta subunit: AB849_010125.
8. Succinate <=> Fumarate. Quinone + Succinate <=> Hydroquinone + Fumarate (R02164, EC 1.3.5.1). Catalysed by succinate dehydrogenase flavoprotein subunit: sdhA (AB849_000715); succinate dehydrogenase iron-sulfur subunit: sdhB (AB849_000710); succinate dehydrogenase cytochrome b subunit: AB849_000720.
9. Fumarate <=> (S)-Malate. (S)-Malate <=> Fumarate + H2O (R01082, EC 4.2.1.2). Catalysed by fumarate hydratase, class I: AB849_000700.
10. (S)-Malate <=> Oxaloacetate. (S)-Malate + NAD+ <=> Oxaloacetate + NADH + H+ (R00342, EC 1.1.1.37). Catalysed by malate dehydrogenase: mdh (AB849_001185).

Valine/isoleucine biosynthesis, pyruvate => valine / 2-oxobutanoate => isoleucine (module M00019, complete in this genome)
1. Pyruvate <=> (S)-2-Acetolactate. (S)-2-Acetolactate + CO2 <=> 2 Pyruvate (R00226, EC 2.2.1.6). Catalysed by acetolactate synthase I/II/III large subunit: ilvB (AB849_000955); acetolactate synthase I/III small subunit: ilvN (AB849_000950).
2. (S)-2-Acetolactate <=> 3-Hydroxy-3-methyl-2-oxobutanoic acid (R05071, EC 1.1.1.86). Catalysed by ketol-acid reductoisomerase: ilvC (AB849_000945).
3. 3-Hydroxy-3-methyl-2-oxobutanoic acid => (R)-2,3-Dihydroxy-3-methylbutanoate. (R)-2,3-Dihydroxy-3-methylbutanoate + NADP+ <=> 3-Hydroxy-3-methyl-2-oxobutanoic acid + NADPH + H+ (R04440, EC 1.1.1.86). Catalysed by ketol-acid reductoisomerase: ilvC.
Alternative to steps 2-3: (S)-2-Acetolactate => (R)-2,3-Dihydroxy-3-methylbutanoate. (R)-2,3-Dihydroxy-3-methylbutanoate + NADP+ <=> (S)-2-Acetolactate + NADPH + H+ (R04439, EC 1.1.1.86). Catalysed by ketol-acid reductoisomerase: ilvC.
4. (R)-2,3-Dihydroxy-3-methylbutanoate <=> 3-Methyl-2-oxobutanoic acid. (R)-2,3-Dihydroxy-3-methylbutanoate <=> 3-Methyl-2-oxobutanoic acid + H2O (R04441, EC 4.2.1.9). Catalysed by dihydroxy-acid dehydratase: ilvD (AB849_000960).
5. 3-Methyl-2-oxobutanoic acid <=> L-Valine. L-Valine + 2-Oxoglutarate <=> 3-Methyl-2-oxobutanoic acid + L-Glutamate (R01214, EC 2.6.1.42). Catalysed by branched-chain amino acid aminotransferase: ilvE (AB849_012925).
6. New starting compound: 2-Oxobutanoate <=> (S)-2-Aceto-2-hydroxybutanoate. Pyruvate + 2-Oxobutanoate <=> (S)-2-Aceto-2-hydroxybutanoate + CO2 (R08648, EC 2.2.1.6). Catalysed by acetolactate synthase I/II/III large subunit: ilvB; acetolactate synthase I/III small subunit: ilvN.
7. (S)-2-Aceto-2-hydroxybutanoate <=> (R)-3-Hydroxy-3-methyl-2-oxopentanoate (R05069, EC 1.1.1.86). Catalysed by ketol-acid reductoisomerase: ilvC.
8. (R)-3-Hydroxy-3-methyl-2-oxopentanoate => (R)-2,3-Dihydroxy-3-methylpentanoate. (R)-2,3-Dihydroxy-3-methylpentanoate + NADP+ <=> (R)-3-Hydroxy-3-methyl-2-oxopentanoate + NADPH + H+ (R05068, EC 1.1.1.86). Catalysed by ketol-acid reductoisomerase: ilvC.
9. (R)-2,3-Dihydroxy-3-methylpentanoate <=> (S)-3-Methyl-2-oxopentanoic acid. (R)-2,3-Dihydroxy-3-methylpentanoate <=> (S)-3-Methyl-2-oxopentanoic acid + H2O (R05070, EC 4.2.1.9). Catalysed by dihydroxy-acid dehydratase: ilvD.
10. (S)-3-Methyl-2-oxopentanoic acid <=> L-Isoleucine. L-Isoleucine + 2-Oxoglutarate <=> (S)-3-Methyl-2-oxopentanoic acid + L-Glutamate (R02199, EC 2.6.1.42). Catalysed by branched-chain amino acid aminotransferase: ilvE.

De novo purine biosynthesis, PRPP + glutamine => IMP (module M00048, complete in this genome)
1. 5-Phospho-alpha-D-ribose 1-diphosphate + L-Glutamine <=> 5-Phosphoribosylamine. 5-Phosphoribosylamine + Diphosphate + L-Glutamate <=> L-Glutamine + 5-Phospho-alpha-D-ribose 1-diphosphate + H2O (R01072, EC 2.4.2.14). Catalysed by amidophosphoribosyltransferase: AB849_003015.
2. 5-Phosphoribosylamine <=> 5'-Phosphoribosylglycinamide. ATP + 5-Phosphoribosylamine + Glycine <=> ADP + Orthophosphate + 5'-Phosphoribosylglycinamide (R04144, EC 6.3.4.13). Catalysed by phosphoribosylamine---glycine ligase: purD (AB849_002990).
3. 5'-Phosphoribosylglycinamide <=> 5'-Phosphoribosyl-N-formylglycinamide. 10-Formyltetrahydrofolate + 5'-Phosphoribosylglycinamide <=> Tetrahydrofolate + 5'-Phosphoribosyl-N-formylglycinamide (R04325, EC 2.1.2.2). Catalysed by phosphoribosylglycinamide formyltransferase 1: purN (AB849_003005).
4. 5'-Phosphoribosyl-N-formylglycinamide <=> 2-(Formamido)-N1-(5'-phosphoribosyl)acetamidine. ATP + 5'-Phosphoribosyl-N-formylglycinamide + L-Glutamine + H2O <=> ADP + Orthophosphate + 2-(Formamido)-N1-(5'-phosphoribosyl)acetamidine + L-Glutamate (R04463, EC 6.3.5.3). Catalysed by phosphoribosylformylglycinamidine synthase subunit PurS: purS (AB849_003030); phosphoribosylformylglycinamidine synthase subunit PurQ / glutaminase: purQ (AB849_003025); phosphoribosylformylglycinamidine synthase subunit PurL: purL (AB849_003020).
5. 2-(Formamido)-N1-(5'-phosphoribosyl)acetamidine <=> Aminoimidazole ribotide. ATP + 2-(Formamido)-N1-(5'-phosphoribosyl)acetamidine <=> ADP + Orthophosphate + Aminoimidazole ribotide (R04208, EC 6.3.3.1). Catalysed by phosphoribosylformylglycinamidine cyclo-ligase: AB849_003010.
6. Aminoimidazole ribotide <=> 5-Carboxyamino-1-(5-phospho-D-ribosyl)imidazole. ATP + Aminoimidazole ribotide + HCO3- <=> ADP + Orthophosphate + 5-Carboxyamino-1-(5-phospho-D-ribosyl)imidazole (R07404, EC 6.3.4.18). Catalysed by 5-(carboxyamino)imidazole ribonucleotide synthase: purK (AB849_003045).
7. 5-Carboxyamino-1-(5-phospho-D-ribosyl)imidazole <=> 1-(5-Phospho-D-ribosyl)-5-amino-4-imidazolecarboxylate (R07405, EC 5.4.99.18). Catalysed by 5-(carboxyamino)imidazole ribonucleotide mutase: purE (AB849_003050).
8. 1-(5-Phospho-D-ribosyl)-5-amino-4-imidazolecarboxylate <=> 1-(5'-Phosphoribosyl)-5-amino-4-(N-succinocarboxamide)-imidazole. ATP + 1-(5-Phospho-D-ribosyl)-5-amino-4-imidazolecarboxylate + L-Aspartate <=> ADP + Orthophosphate + 1-(5'-Phosphoribosyl)-5-amino-4-(N-succinocarboxamide)-imidazole (R04591, EC 6.3.2.6). Catalysed by phosphoribosylaminoimidazole-succinocarboxamide synthase: AB849_003035.
9. 1-(5'-Phosphoribosyl)-5-amino-4-(N-succinocarboxamide)-imidazole <=> 1-(5'-Phosphoribosyl)-5-amino-4-imidazolecarboxamide. 1-(5'-Phosphoribosyl)-5-amino-4-(N-succinocarboxamide)-imidazole <=> Fumarate + 1-(5'-Phosphoribosyl)-5-amino-4-imidazolecarboxamide (R04559, EC 4.3.2.2). Catalysed by adenylosuccinate lyase: purB (AB849_003040).
10. 1-(5'-Phosphoribosyl)-5-amino-4-imidazolecarboxamide <=> 1-(5'-Phosphoribosyl)-5-formamido-4-imidazolecarboxamide. 10-Formyltetrahydrofolate + 1-(5'-Phosphoribosyl)-5-amino-4-imidazolecarboxamide <=> Tetrahydrofolate + 1-(5'-Phosphoribosyl)-5-formamido-4-imidazolecarboxamide (R04560, EC 2.1.2.3). Catalysed by phosphoribosylaminoimidazolecarboxamide formyltransferase / IMP cyclohydrolase: purH (AB849_003000).
11. 1-(5'-Phosphoribosyl)-5-formamido-4-imidazolecarboxamide <=> IMP. IMP + H2O <=> 1-(5'-Phosphoribosyl)-5-formamido-4-imidazolecarboxamide (R01127, EC 3.5.4.10). Catalysed by phosphoribosylaminoimidazolecarboxamide formyltransferase / IMP cyclohydrolase: purH.

Methionine salvage pathway (module M00034, complete in this genome)
1. L-Methionine <=> S-Adenosyl-L-methionine. Orthophosphate + Diphosphate + S-Adenosyl-L-methionine <=> ATP + L-Methionine + H2O (R00177, EC 2.5.1.6). Catalysed by S-adenosylmethionine synthetase: AB849_005600.
2. S-Adenosyl-L-methionine <=> S-Adenosylmethioninamine. S-Adenosyl-L-methionine + H+ <=> S-Adenosylmethioninamine + CO2 (R00178, EC 4.1.1.50). Catalysed by S-adenosylmethionine decarboxylase: AB849_006390.
3. S-Adenosylmethioninamine <=> 5'-Methylthioadenosine. S-Adenosylmethioninamine + Putrescine <=> 5'-Methylthioadenosine + Spermidine (R01920, EC 2.5.1.16). Catalysed by spermidine synthase: AB849_000245, AB849_005085.
4. 5'-Methylthioadenosine <=> 5-Methylthio-D-ribose. 5'-Methylthioadenosine + H2O <=> Adenine + 5-Methylthio-D-ribose (R01401, EC 3.2.2.9). Catalysed by adenosylhomocysteine nucleosidase: AB849_007690.
5. 5-Methylthio-D-ribose <=> S-Methyl-5-thio-D-ribose 1-phosphate. ATP + 5-Methylthio-D-ribose <=> ADP + S-Methyl-5-thio-D-ribose 1-phosphate (R04143, EC 2.7.1.100). Catalysed by 5-methylthioribose kinase: AB849_002695.
Alternative to steps 4-5: 5'-Methylthioadenosine <=> S-Methyl-5-thio-D-ribose 1-phosphate. 5'-Methylthioadenosine + Orthophosphate <=> Adenine + S-Methyl-5-thio-D-ribose 1-phosphate (R01402, EC 2.4.2.28). Catalysed by purine-nucleoside/S-methyl-5'-thioadenosine phosphorylase / adenosine deaminase: pgeF (AB849_009550).
6. S-Methyl-5-thio-D-ribose 1-phosphate <=> S-Methyl-5-thio-D-ribulose 1-phosphate (R04420, EC 5.3.1.23). Catalysed by methylthioribose-1-phosphate isomerase: mtnA (AB849_002690).
7. S-Methyl-5-thio-D-ribulose 1-phosphate <=> 2,3-Diketo-5-methylthiopentyl-1-phosphate. S-Methyl-5-thio-D-ribulose 1-phosphate <=> 2,3-Diketo-5-methylthiopentyl-1-phosphate + H2O (R07392, EC 4.2.1.109). Catalysed by methylthioribulose-1-phosphate dehydratase: mtnB (AB849_002705).
8. 2,3-Diketo-5-methylthiopentyl-1-phosphate <=> 2-Hydroxy-3-keto-5-methylthiopentenyl-1-phosphate (R07393, EC 5.3.2.5). Catalysed by 2,3-diketo-5-methylthiopentyl-1-phosphate enolase: AB849_002715.
9. 2-Hydroxy-3-keto-5-methylthiopentenyl-1-phosphate <=> 1,2-Dihydroxy-5-(methylthio)pent-1-en-3-one. 2-Hydroxy-3-keto-5-methylthiopentenyl-1-phosphate + H2O <=> 1,2-Dihydroxy-5-(methylthio)pent-1-en-3-one + Orthophosphate (R07394, EC 3.1.3.87). Catalysed by 2-hydroxy-3-keto-5-methylthiopentenyl-1-phosphate phosphatase: AB849_002710.
10. 1,2-Dihydroxy-5-(methylthio)pent-1-en-3-one <=> 4-Methylthio-2-oxobutanoic acid. 1,2-Dihydroxy-5-(methylthio)pent-1-en-3-one + Oxygen <=> 4-Methylthio-2-oxobutanoic acid + Formate (R07364, EC 1.13.11.54). Catalysed by 1,2-dihydroxy-3-keto-5-methylthiopentene dioxygenase: AB849_002700.
11. 4-Methylthio-2-oxobutanoic acid => L-Methionine. L-Glutamine + 4-Methylthio-2-oxobutanoic acid <=> 2-Oxoglutaramate + L-Methionine (R12507, EC 2.6.1.117). Catalysed by L-glutamine---4-(methylsulfanyl)-2-oxobutanoate aminotransferase: AB849_008570.

Glycolysis (Embden-Meyerhof pathway), glucose => pyruvate (module M00001, complete in this genome)
1. alpha-D-Glucose <=> alpha-D-Glucose 6-phosphate. ATP + alpha-D-Glucose <=> ADP + alpha-D-Glucose 6-phosphate (R01786, EC 2.7.1.2). Catalysed by glucokinase: AB849_005950.
2. alpha-D-Glucose 6-phosphate <=> D-Fructose 6-phosphate (R13199, EC 5.3.1.9). Catalysed by glucose-6-phosphate isomerase: AB849_009665.
3. D-Fructose 6-phosphate <=> D-Fructose 1,6-bisphosphate. ATP + D-Fructose 6-phosphate <=> ADP + D-Fructose 1,6-bisphosphate (R00756, EC 2.7.1.11). Catalysed by 6-phosphofructokinase 1: pfkA (AB849_001220).
4. D-Fructose 1,6-bisphosphate <=> Glycerone phosphate + D-Glyceraldehyde 3-phosphate (R01068, EC 4.1.2.13). Catalysed by fructose-bisphosphate aldolase, class II: AB849_005255.
5. Glycerone phosphate <=> D-Glyceraldehyde 3-phosphate. D-Glyceraldehyde 3-phosphate <=> Glycerone phosphate (R01015, EC 5.3.1.1). Catalysed by triosephosphate isomerase (TIM): AB849_006020.
6. D-Glyceraldehyde 3-phosphate <=> 3-Phospho-D-glyceroyl phosphate. D-Glyceraldehyde 3-phosphate + Orthophosphate + NAD+ <=> 3-Phospho-D-glyceroyl phosphate + NADH + H+ (R01061, EC 1.2.1.12, 1.2.1.59). Catalysed by glyceraldehyde 3-phosphate dehydrogenase (phosphorylating): gap (AB849_006010); glyceraldehyde-3-phosphate dehydrogenase (NAD(P)+) (phosphorylating): AB849_001035. Alternatively: D-Glyceraldehyde 3-phosphate + Orthophosphate + NADP+ <=> 3-Phospho-D-glyceroyl phosphate + NADPH + H+ (R01063, EC 1.2.1.59). Catalysed by glyceraldehyde-3-phosphate dehydrogenase (NAD(P)+) (phosphorylating): AB849_001035.
7. 3-Phospho-D-glyceroyl phosphate <=> 3-Phospho-D-glycerate. ATP + 3-Phospho-D-glycerate <=> ADP + 3-Phospho-D-glyceroyl phosphate (R01512, EC 2.7.2.3). Catalysed by phosphoglycerate kinase: AB849_006015.
8. 3-Phospho-D-glycerate <=> 2-Phospho-D-glycerate. 2-Phospho-D-glycerate <=> 3-Phospho-D-glycerate (R01518, EC 5.4.2.11, 5.4.2.12). Catalysed by 2,3-bisphosphoglycerate-independent phosphoglycerate mutase: AB849_006025; 2,3-bisphosphoglycerate-dependent phosphoglycerate mutase: AB849_007750.
9. 2-Phospho-D-glycerate <=> Phosphoenolpyruvate. 2-Phospho-D-glycerate <=> Phosphoenolpyruvate + H2O (R00658, EC 4.2.1.11). Catalysed by enolase 1/2/3: AB849_006030.
10. Phosphoenolpyruvate <=> Pyruvate. ATP + Pyruvate <=> ADP + Phosphoenolpyruvate (R00200, EC 2.7.1.40). Catalysed by pyruvate kinase: pyk (AB849_001215).

Gluconeogenesis, oxaloacetate => fructose-6P (module M00003, complete in this genome)
1. Oxaloacetate <=> Phosphoenolpyruvate. ATP + Oxaloacetate <=> ADP + Phosphoenolpyruvate + CO2 (R00341, EC 4.1.1.49). Catalysed by phosphoenolpyruvate carboxykinase (ATP): pckA (AB849_006940).
2. Phosphoenolpyruvate <=> 2-Phospho-D-glycerate. Reaction R00658 (AB849_006030), as in step 9 of module M00001.
3. 2-Phospho-D-glycerate <=> 3-Phospho-D-glycerate. Reaction R01518 (AB849_006025, AB849_007750), as in step 8 of module M00001.
4. 3-Phospho-D-glycerate <=> 3-Phospho-D-glyceroyl phosphate. Reaction R01512 (AB849_006015), as in step 7 of module M00001.
5. 3-Phospho-D-glyceroyl phosphate <=> D-Glyceraldehyde 3-phosphate. Reaction R01061 (gap, AB849_001035), as in step 6 of module M00001. Alternatively: Reaction R01063 (AB849_001035), as in step 6 of module M00001.
6. D-Glyceraldehyde 3-phosphate <=> Glycerone phosphate. Reaction R01015 (AB849_006020), as in step 5 of module M00001.
7. Glycerone phosphate + D-Glyceraldehyde 3-phosphate <=> D-Fructose 1,6-bisphosphate. Reaction R01068 (AB849_005255), as in step 4 of module M00001.
8. D-Fructose 1,6-bisphosphate <=> D-Fructose 6-phosphate. D-Fructose 1,6-bisphosphate + H2O <=> D-Fructose 6-phosphate + Orthophosphate (R00762, EC 3.1.3.11). Catalysed by fructose-1,6-bisphosphatase II: glpX (AB849_005265).

Methionine biosynthesis, aspartate => homoserine => methionine (module M00017, complete in this genome)
1. L-Aspartate <=> 4-Phospho-L-aspartate. ATP + L-Aspartate <=> ADP + 4-Phospho-L-aspartate (R00480, EC 2.7.2.4). Catalysed by aspartate kinase: AB849_000745, dapG (AB849_010425).
2. 4-Phospho-L-aspartate <=> L-Aspartate 4-semialdehyde. L-Aspartate 4-semialdehyde + Orthophosphate + NADP+ <=> 4-Phospho-L-aspartate + NADPH + H+ (R02291, EC 1.2.1.11). Catalysed by aspartate-semialdehyde dehydrogenase: AB849_010420.
3. L-Aspartate 4-semialdehyde <=> L-Homoserine. L-Homoserine + NAD+ <=> L-Aspartate 4-semialdehyde + NADH + H+ (R01773, EC 1.1.1.3). Catalysed by homoserine dehydrogenase: AB849_001530, AB849_007400. Alternatively: L-Homoserine + NADP+ <=> L-Aspartate 4-semialdehyde + NADPH + H+ (R01775, EC 1.1.1.3). Catalysed by homoserine dehydrogenase: AB849_001530, AB849_007400.
4. L-Homoserine <=> O-Succinyl-L-homoserine. Succinyl-CoA + L-Homoserine <=> CoA + O-Succinyl-L-homoserine (R01777, EC 2.3.1.46). Catalysed by homoserine O-acetyltransferase/O-succinyltransferase: AB849_000725.
5. O-Succinyl-L-homoserine <=> L-Cystathionine. O-Succinyl-L-homoserine + L-Cysteine <=> L-Cystathionine + Succinate (R03260, EC 2.5.1.48). Catalysed by cystathionine gamma-synthase: AB849_008645.
6. From the product of step 3: L-Homoserine <=> O-Phospho-L-homoserine. ATP + L-Homoserine <=> ADP + O-Phospho-L-homoserine (R01771, EC 2.7.1.39). Catalysed by homoserine kinase: AB849_012935.
7. O-Phospho-L-homoserine <=> L-Cystathionine. Reaction R13363. No gene is listed for this step.
8. L-Cystathionine <=> L-Homocysteine. L-Cystathionine + H2O <=> L-Homocysteine + Ammonia + Pyruvate (R01286, EC 4.4.1.13). Catalysed by cysteine-S-conjugate beta-lyase: AB849_008650.
9. L-Homocysteine <=> L-Methionine. 5-Methyltetrahydrofolate + L-Homocysteine <=> Tetrahydrofolate + L-Methionine (R00946, EC 2.1.1.13). Catalysed by 5-methyltetrahydrofolate--homocysteine methyltransferase: metH (AB849_006345); methionine synthase / methylenetetrahydrofolate reductase (NADH): AB849_006350.

C5 isoprenoid biosynthesis, non-mevalonate pathway (module M00096, complete in this genome)
1. D-Glyceraldehyde 3-phosphate + Pyruvate <=> 1-Deoxy-D-xylulose 5-phosphate. Pyruvate + D-Glyceraldehyde 3-phosphate <=> 1-Deoxy-D-xylulose 5-phosphate + CO2 (R05636, EC 2.2.1.7). Catalysed by 1-deoxy-D-xylulose-5-phosphate synthase: AB849_012500.
2. 1-Deoxy-D-xylulose 5-phosphate <=> 2-C-Methyl-D-erythritol 4-phosphate. 2-C-Methyl-D-erythritol 4-phosphate + NADP+ <=> 1-Deoxy-D-xylulose 5-phosphate + NADPH + H+ (R05688, EC 1.1.1.267). Catalysed by 1-deoxy-D-xylulose-5-phosphate reductoisomerase: AB849_010190.
3. 2-C-Methyl-D-erythritol 4-phosphate <=> 4-(Cytidine 5'-diphospho)-2-C-methyl-D-erythritol. 2-C-Methyl-D-erythritol 4-phosphate + CTP <=> 4-(Cytidine 5'-diphospho)-2-C-methyl-D-erythritol + Diphosphate (R05633, EC 2.7.7.60). Catalysed by 2-C-methyl-D-erythritol 4-phosphate cytidylyltransferase: ispD (AB849_004090).
4. 4-(Cytidine 5'-diphospho)-2-C-methyl-D-erythritol <=> 2-Phospho-4-(cytidine 5'-diphospho)-2-C-methyl-D-erythritol. 4-(Cytidine 5'-diphospho)-2-C-methyl-D-erythritol + ATP <=> 2-Phospho-4-(cytidine 5'-diphospho)-2-C-methyl-D-erythritol + ADP (R05634, EC 2.7.1.148). Catalysed by 4-diphosphocytidyl-2-C-methyl-D-erythritol kinase: AB849_004375.
5. 2-Phospho-4-(cytidine 5'-diphospho)-2-C-methyl-D-erythritol <=> 2-C-Methyl-D-erythritol 2,4-cyclodiphosphate. 2-Phospho-4-(cytidine 5'-diphospho)-2-C-methyl-D-erythritol <=> 2-C-Methyl-D-erythritol 2,4-cyclodiphosphate + CMP (R05637, EC 4.6.1.12). Catalysed by 2-C-methyl-D-erythritol 2,4-cyclodiphosphate synthase: AB849_004085.
6. 2-C-Methyl-D-erythritol 2,4-cyclodiphosphate <=> 1-Hydroxy-2-methyl-2-butenyl 4-diphosphate. 2-C-Methyl-D-erythritol 2,4-cyclodiphosphate + 2 Reduced ferredoxin <=> 1-Hydroxy-2-methyl-2-butenyl 4-diphosphate + H2O + 2 Oxidized ferredoxin (R08689, EC 1.17.7.1). Catalysed by (E)-4-hydroxy-3-methylbut-2-enyl-diphosphate synthase: AB849_009130. Alternatively: 1-Hydroxy-2-methyl-2-butenyl 4-diphosphate + H2O + Oxidized flavodoxin <=> 2-C-Methyl-D-erythritol 2,4-cyclodiphosphate + Reduced flavodoxin (R10859, EC 1.17.7.3). Catalysed by (E)-4-hydroxy-3-methylbut-2-enyl-diphosphate synthase: AB849_009130.
7. 1-Hydroxy-2-methyl-2-butenyl 4-diphosphate <=> Isopentenyl diphosphate. 1-Hydroxy-2-methyl-2-butenyl 4-diphosphate + 2 Reduced ferredoxin + 2 H+ <=> Isopentenyl diphosphate + 2 Oxidized ferredoxin + H2O (R05884, EC 1.17.7.4). Catalysed by 4-hydroxy-3-methylbut-2-en-1-yl diphosphate reductase: AB849_006360.
8. Isopentenyl diphosphate <=> Dimethylallyl diphosphate (R01123, EC 5.3.3.2). Catalysed by isopentenyl-diphosphate Delta-isomerase: AB849_000260.

Heme biosynthesis, bacteria, glutamyl-tRNA => coproporphyrin III => heme (module M00926, complete in this genome)
1. L-Glutamyl-tRNA(Glu) <=> (S)-4-Amino-5-oxopentanoate. L-Glutamyl-tRNA(Glu) + NADPH + H+ <=> (S)-4-Amino-5-oxopentanoate + tRNA(Glu) + NADP+ (R04109, EC 1.2.1.70). Catalysed by glutamyl-tRNA reductase: AB849_013125.
2. (S)-4-Amino-5-oxopentanoate <=> 5-Aminolevulinate. 5-Aminolevulinate <=> (S)-4-Amino-5-oxopentanoate (R02272, EC 5.4.3.8). Catalysed by glutamate-1-semialdehyde 2,1-aminomutase: AB849_002840, AB849_006175, hemL (AB849_013095).
3. 5-Aminolevulinate <=> Porphobilinogen. 2 5-Aminolevulinate <=> Porphobilinogen + 2 H2O (R00036, EC 4.2.1.24). Catalysed by porphobilinogen synthase: hemB (AB849_013100).
4. Porphobilinogen <=> Hydroxymethylbilane. 4 Porphobilinogen + H2O <=> Hydroxymethylbilane + 4 Ammonia (R00084, EC 2.5.1.61). Catalysed by hydroxymethylbilane synthase: hemC (AB849_013110).
5. Hydroxymethylbilane <=> Uroporphyrinogen III. Hydroxymethylbilane <=> Uroporphyrinogen III + H2O (R03165, EC 4.2.1.75). Catalysed by uroporphyrinogen III methyltransferase / synthase: cobA (AB849_013105).
6. Uroporphyrinogen III <=> Coproporphyrinogen III. Uroporphyrinogen III <=> Coproporphyrinogen III + 4 CO2 (R03197, EC 4.1.1.37). Catalysed by uroporphyrinogen decarboxylase: hemE (AB849_010850).
7. Coproporphyrinogen III <=> Coproporphyrin III. Coproporphyrinogen III + 3 Oxygen <=> Coproporphyrin III + 3 Hydrogen peroxide (R04178, EC 1.3.3.15). Catalysed by protoporphyrinogen/coproporphyrinogen III oxidase: hemY (AB849_010860).
8. Coproporphyrin III <=> Fe-coproporphyrin III. Fe-coproporphyrin III + 2 H+ <=> Coproporphyrin III + Fe2+ (R11329, EC 4.99.1.9). Catalysed by protoporphyrin/coproporphyrin ferrochelatase: AB849_010855.
9. Fe-coproporphyrin III <=> Heme. Fe-coproporphyrin III + 2 Hydrogen peroxide <=> Heme + 2 CO2 + 4 H2O (R11522, EC 1.3.98.5). Catalysed by hydrogen peroxide-dependent heme synthase: AB849_010865.

Deoxyribonucleotide biosynthesis, ADP/GDP/CDP/UDP => dATP/dGTP/dCTP/dUTP (module M00053, complete in this genome)
1. ADP <=> dADP. dADP + Thioredoxin disulfide + H2O <=> Thioredoxin + ADP (R02017, EC 1.17.4.1). Catalysed by ribonucleoside-diphosphate reductase alpha chain: AB849_011690, AB849_012670; ribonucleoside-diphosphate reductase beta chain: AB849_000040, AB849_010040, AB849_011685, AB849_013210.
2. dADP <=> dATP. ATP + dADP <=> ADP + dATP (R01137, EC 2.7.4.6). Catalysed by nucleoside-diphosphate kinase: AB849_011960.
3. New starting compound: GDP <=> dGDP. dGDP + Thioredoxin disulfide + H2O <=> GDP + Thioredoxin (R02019, EC 1.17.4.1). Catalysed by ribonucleoside-diphosphate reductase alpha chain: AB849_011690, AB849_012670; ribonucleoside-diphosphate reductase beta chain: AB849_000040, AB849_010040, AB849_011685, AB849_013210.
4. dGDP <=> dGTP. ATP + dGDP <=> ADP + dGTP (R01857, EC 2.7.4.6). Catalysed by nucleoside-diphosphate kinase: AB849_011960.
5. New starting compound: CDP <=> dCDP. dCDP + Thioredoxin disulfide + H2O <=> Thioredoxin + CDP (R02024, EC 1.17.4.1). Catalysed by ribonucleoside-diphosphate reductase alpha chain: AB849_011690, AB849_012670; ribonucleoside-diphosphate reductase beta chain: AB849_000040, AB849_010040, AB849_011685, AB849_013210.
6. dCDP <=> dCTP. ATP + dCDP <=> ADP + dCTP (R02326, EC 2.7.4.6). Catalysed by nucleoside-diphosphate kinase: AB849_011960.
7. New starting compound: UDP <=> dUDP. dUDP + Thioredoxin disulfide + H2O <=> Thioredoxin + UDP (R02018, EC 1.17.4.1). Catalysed by ribonucleoside-diphosphate reductase alpha chain: AB849_011690, AB849_012670; ribonucleoside-diphosphate reductase beta chain: AB849_000040, AB849_010040, AB849_011685, AB849_013210.
8. dUDP <=> dUTP. ATP + dUDP <=> ADP + dUTP (R02331, EC 2.7.4.6). Catalysed by nucleoside-diphosphate kinase: AB849_011960.

PreQ1 biosynthesis, GTP => 7-Aminomethyl-7-deazaguanine (module M00988, complete in this genome)
1. GTP <=> Formamidopyrimidine nucleoside triphosphate. GTP + H2O <=> Formamidopyrimidine nucleoside triphosphate (R00428, EC 3.5.4.16). Catalysed by GTP cyclohydrolase IA: folE (AB849_012000).
